# Cardiolipin Biosynthesis CL(16:1(9Z)/18:2(9Z,12Z)/22:5(4Z,7Z,10Z,13Z,16Z)/20:3(11Z,14Z,17Z)) (SMP0210370)

Organism: Homo sapiens
Category: Metabolite Pathway / Metabolic

## Summary
Cardiolipin (CL) is an important component of the inner mitochondrial membrane where it constitutes about 20% of the total lipid composition. It is essential for the optimal function of numerous enzymes that are involved in mitochondrial energy metabolism (Wikipedia). Cardiolipin biosynthesis occurs mainly in the mitochondria, but there also exists an alternative synthesis route for CDP-diacylglycerol that takes place in the endoplasmic reticulum. This second route may supplement this pathway. All membrane-localized enzymes are coloured dark green in the image. First, dihydroxyacetone phosphate (or glycerone phosphate) from glycolysis is used by the cytosolic enzyme glycerol-3-phosphate dehydrogenase [NAD(+)] to synthesize sn-glycerol 3-phosphate. Second, the mitochondrial outer membrane enzyme glycerol-3-phosphate acyltransferase esterifies an acyl-group to the sn-1 position of sn-glycerol 3-phosphate to form 1-acyl-sn-glycerol 3-phosphate (lysophosphatidic acid or LPA). Third, the enzyme 1-acyl-sn-glycerol-3-phosphate acyltransferase converts LPA into phosphatidic acid (PA or 1,2-diacyl-sn-glycerol 3-phosphate) by esterifying an acyl-group to the sn-2 position of the glycerol backbone. PA is then transferred to the inner mitochondrial membrane to continue cardiolipin synthesis. Fourth, magnesium-dependent phosphatidate cytidylyltransferase catalyzes the conversion of PA into CDP-diacylglycerol. Fifth, CDP-diacylglycerol--glycerol-3-phosphate 3-phosphatidyltransferase synthesizes phosphatidylglycerophosphate (PGP). Sixth, phosphatidylglycerophosphatase and protein-tyrosine phosphatase dephosphorylates PGP to form phosphatidylglycerol (PG). Last, cardiolipin synthase catalyzes the synthesis of cardiolipin by transferring a phosphatidyl group from a second CDP-diacylglycerol to PG. It requires a divalent metal cation cofactor.

## Reactions among these elements
1. Dihydroxyacetone phosphate + NADH => Glycerol 3-phosphate + NAD; enzyme: Glycerol-3-phosphate dehydrogenase [NAD(+)], cytoplasmic (GPD1)
2. LysoPA(16:1(9Z)/0:0) + Linoleoyl-CoA => PA(16:1(9Z)/18:2(9Z,12Z)) + Coenzyme A; enzyme: 1-Acyl-sn-glycerol-3-phosphate acyltransferase epsilon (AGPAT5)
3. Cytidine triphosphate + PA(16:1(9Z)/18:2(9Z,12Z)) => Pyrophosphate + CDP-DG(16:1(9Z)/18:2(9Z,12Z)); enzyme: Phosphatidate cytidylyltransferase 2 (CDS2)
4. CDP-DG(16:1(9Z)/18:2(9Z,12Z)) + Glycerol 3-phosphate => PGP(16:1(9Z)/18:2(9Z,12Z)) + Cytidine monophosphate; enzyme: CDP-diacylglycerol--glycerol-3-phosphate 3-phosphatidyltransferase, mitochondrial (PGS1)

## Proteins
Glycerol-3-phosphate dehydrogenase [NAD(+)], cytoplasmic (GPD1, P21695); 1-Acyl-sn-glycerol-3-phosphate acyltransferase epsilon (AGPAT5, Q9NUQ2); Phosphatidate cytidylyltransferase 2 (CDS2, O95674); CDP-diacylglycerol--glycerol-3-phosphate 3-phosphatidyltransferase, mitochondrial (PGS1, Q32NB8); Phosphatidylglycerophosphatase and protein-tyrosine phosphatase 1 (PTPMT1, Q8WUK0); Cardiolipin synthase (CRLS1, Q9UJA2); Glycerol-3-phosphate acyltransferase

## Genes in the diagram
GPAM

## Metabolites
CDP-DG(16:1(9Z)/18:2(9Z,12Z)); Coenzyme A; Cytidine monophosphate; Cytidine triphosphate; Dihydroxyacetone phosphate; Glycerol 3-phosphate; Hydrogen Ion; Linoleoyl-CoA; LysoPA(16:1(9Z)/0:0); NAD; NADH; PA(16:1(9Z)/18:2(9Z,12Z)); PG(16:0/16:0); PGP(16:1(9Z)/18:2(9Z,12Z)); Phosphate; Pyrophosphate; Water

## References
PMID 16678169, PMID 21173190, PMID 22409430, PMID 16460752, PMID 24549054, PMID 7772607, PMID 14702039, PMID 17974005